39777.9 (emmamglass/Bacterial_Pathogens_GENRE_Database): D-Alanine metabolism
Organism: Veillonella atypica
3 reactions and 3 genes.
The model file names no subsystems; reactions are grouped by the subsystem or pathway that their identifiers have in BiGG, VMH, KEGG or MetaCyc, so a group may be only a fragment of its pathway.
The model names genes by KEGG entries, such as vat:B7L28_01080. These are probably homologs, not this organism's own genes.

1. ALAR (rxn38030_c), EC 5.1.1.1
   L-Alanine <=> D-Alanine  (cytosol)
   Genes: vat:B7L28_01080

2. ALAALAr (rxn38070_c), EC 6.3.2.4
   2 D-Alanine + ATP => ADP + Phosphate + H+ + Ala-Ala  (cytosol)
   Genes: vat:B7L28_05485

3. D-Alanine Aminotransferase (rxn27774_c), EC 2.6.1.21
   2-Oxoglutarate + D-Alanine <=> Pyruvate + D-Glutamate  (cytosol)
   Genes: vat:B7L28_02230

Genes: vat:B7L28_05485, vat:B7L28_01080, vat:B7L28_02230